Nucleotide Salvage Pathway in Saccharomyces cerevisiae S288C
Subsystem of Results_151006_Aerobic_0.25_iMM904_NADcorrected_1127_FTHFLm_g_m_n_c (tlawrence3/Tasmanian-Devil), a genome-scale metabolic model of Saccharomyces cerevisiae S288C. It holds 30 reactions and 9 genes.
The model file names no subsystems; reactions are grouped by the subsystem or pathway that their identifiers have in BiGG, VMH, KEGG or MetaCyc, so a group may be only a fragment of its pathway.

reaction | equation | compartment | EC | gene rule | PMID
R_ADK4: Adentylate kinase (ITP) | ITP ⇌ IDP | cytosol | - | ADK1 [YDR226W] | -
R_CMPN: CMP nucleosidase | CMP → Cytosine + alpha D Ribose 5 phosphate | cytosol | 3.2.2.10 | - | -
R_INSK: Insosine kinase | Inosine → IMP | cytosol | 2.7.1.73 | - | -
R_NTD10: 5'-nucleotidase (XMP) | Xanthosine 5 phosphate → Xanthosine | cytosol | 3.1.3.5 | - | -
R_NTD3: 5'-nucleotidase (dCMP) | CMP → Deoxycytidine | cytosol | 3.1.3.5, 3.1.3.89 | - | -
R_NTD6: 5'-nucleotidase (dAMP) | AMP → Deoxyadenosine | cytosol | 3.1.3.5, 3.1.3.89 | - | -
R_PUNP2: Purine-nucleoside phosphorylase (Deoxyadenosine) | Deoxyadenosine ⇌ 2 Deoxy D ribose 1 phosphate + Adenine | cytosol | 2.4.2.1 | PNP1 [YLR209C] | -
R_DURIPP: Deoxyuridine phosphorylase | Deoxyuridine ⇌ 2 Deoxy D ribose 1 phosphate + Uracil | cytosol | 2.4.2.1, 2.4.2.2, 2.4.2.3 | PNP1 [YLR209C] | -
R_PUNP4: Purine-nucleoside phosphorylase (Deoxyguanosine) | Deoxyguanosine ⇌ 2 Deoxy D ribose 1 phosphate + Guanine | cytosol | 2.4.2.1, 2.4.2.4 | PNP1 [YLR209C] | -
R_TMDPP: Thymidine phosphorylase | Thymidine ⇌ 2 Deoxy D ribose 1 phosphate + Thymine | cytosol | 2.4.2.2, 2.4.2.4 | PNP1 [YLR209C] | -
R_PUNP3: Purine-nucleoside phosphorylase (Guanosine) | Guanosine ⇌ Guanine + alpha D Ribose 1 phosphate | cytosol | 2.4.2.1, 2.4.2.15 | PNP1 [YLR209C] | -
R_PUNP1: Purine-nucleoside phosphorylase (Adenosine) | Adenosine ⇌ Adenine + alpha D Ribose 1 phosphate | cytosol | 2.4.2.1 | PNP1 [YLR209C] | -
R_PUNP5: Purine-nucleoside phosphorylase (Inosine) | Inosine ⇌ Hypoxanthine + alpha D Ribose 1 phosphate | cytosol | 2.4.2.1, 2.4.2.15 | PNP1 [YLR209C] | -
R_PYNP2r: Pyrimidine-nucleoside phosphorylase (uracil) | Uridine ⇌ alpha D Ribose 1 phosphate + Uracil | cytosol | 2.4.2.2, 2.4.2.3 | - | -
R_NTD7: 5'-nucleotidase (AMP) | AMP → Adenosine | cytosol | 3.1.3.5 | - | -
R_ADNK1: Adenosine kinase | Adenosine → AMP | cytosol | 2.7.1.20, 2.7.1.74 | ADO1 [YJR105W] | -
R_RNDR2: Ribonucleoside-diphosphate reductase (GDP) | Reduced_thioredoxin → Oxidized_thioredoxin | cytosol | 1.17.4.1 | ((RNR1 [YER070W] and RNR2 [YJL026W]) and TRX1 [YLR043C]) or ((RNR1 [YER070W] and RNR2 [YJL026W]) and TRX2 [YGR209C]) | -
R_RNTR1: Ribonucleoside triphosphate reductase  ATP | Reduced_thioredoxin → Oxidized_thioredoxin | cytosol | 1.17.4.2 | TRX1 [YLR043C] or TRX2 [YGR209C] | -
R_RNTR2: Ribonucleoside triphosphate reductase  GTP | Reduced_thioredoxin → Oxidized_thioredoxin | cytosol | 1.17.4.2 | TRX1 [YLR043C] or TRX2 [YGR209C] | -
R_RNTR3: Ribonucleoside triphosphate reductase  CTP | Reduced_thioredoxin → Oxidized_thioredoxin | cytosol | 1.17.4.2 | TRX2 [YGR209C] or TRX1 [YLR043C] | -
R_RNTR4: Ribonucleoside triphosphate reductase  UTP | Reduced_thioredoxin → Oxidized_thioredoxin | cytosol | 1.17.4.2 | TRX1 [YLR043C] or TRX2 [YGR209C] | -
R_DURIK1: Deoxyuridine kinase (ATP:Deoxyuridine) | Deoxyuridine → UMP | cytosol | 2.7.1.145, 2.7.1.21 | - | -
R_NTD1: 5'-nucleotidase (dUMP) | UMP → Deoxyuridine | cytosol | 3.1.3.5, 3.1.3.89 | - | -
R_NTD2: 5'-nucleotidase (UMP) | UMP → Uridine | cytosol | 3.1.3.5 | SDT1 [YGL224C] | -
R_TMDS: Thymidylate synthase | 5 10 Methylenetetrahydrofolate + UMP → 7 8 Dihydrofolate + dTMP | cytosol | 2.1.1.45 | CDC21 [YOR074C] | -
R_NTD5: 5'-nucleotidase (dTMP) | dTMP → Thymidine | cytosol | 3.1.3.35, 3.1.3.5, 3.1.3.89 | - | -
R_TMDK1: Thymidine kinase (ATP:thymidine) | Thymidine → dTMP | cytosol | 2.7.1.145, 2.7.1.21 | - | -
R_GSNK: Guanosine kinase | Guanosine → GMP | cytosol | 2.7.1.73 | - | -
R_NTD8: 5'-nucleotidase (dGMP) | GMP → Deoxyguanosine | cytosol | 3.1.3.5, 3.1.3.89 | - | -
R_NTD9: 5'-nucleotidase (GMP) | GMP → Guanosine | cytosol | 3.1.3.5 | - | -